AGORA2 Salmonella enterica subsp enterica serovar Typhimurium str STm3: Terpenoid backbone biosynthesis
Organism: Salmonella enterica subsp enterica serovar Typhimurium str STm3
19 reactions and 18 genes.

- Glyceraldehyde 3-phosphate + proton + Pyruvate => Carbon dioxide + 1-deoxy-D-xylulose 5-phosphate in the cytosol. 1-deoxy-D-xylulose 5-phosphate synthase (EC 4.1.3.37), encoded by 1218145.3.442.peg.
- 1-deoxy-D-xylulose 5-phosphate + proton + Nicotinamide adenine dinucleotide phosphate - reduced <=> 2-C-methyl-D-erythritol 4-phosphate + Nicotinamide adenine dinucleotide phosphate in the cytosol. 1-deoxy-D-xylulose reductoisomerase, reversible (EC 1.1.1.267), encoded by B573_RS32190 or WP_000811905.1.
- 2-C-methyl-D-erythritol 4-phosphate + CTP + proton => 4-(cytidine 5-diphospho)-2-C-methyl-D-erythritol + Diphosphate in the cytosol. 2-C-methyl-D-erythritol 4-phosphate cytidylyltransferase (EC 2.7.7.60), encoded by WP_000741650.1 or B573_RS46280.
- 4-(cytidine 5-diphospho)-2-C-methyl-D-erythritol + ATP => 2-phospho-4-(cytidine 5-diphospho)-2-C-methyl-D-erythritol + ADP + proton in the cytosol. 4-(cytidine 5-diphospho)-2-C-methyl-D-erythritol kinase (EC 2.7.1.148), encoded by B573_RS36255.
- 2-phospho-4-(cytidine 5-diphospho)-2-C-methyl-D-erythritol => 2-C-methyl-D-erythritol 2,4-cyclodiphosphate + CMP in the cytosol. 2-C-methyl-D-erythritol 2,4-cyclodiphosphate synthase (EC 4.6.1.12), encoded by B573_RS46285 or WP_001219245.1.
- 2-C-methyl-D-erythritol 2,4-cyclodiphosphate + Nicotinamide adenine dinucleotide - reduced => 1-hydroxy-2-methyl-2-(E)-butenyl 4-diphosphate + Water + Nicotinamide adenine dinucleotide in the cytosol. 2C-methyl-D-erythritol 2,4 cyclodiphosphate dehydratase (EC 1.17.7.1), encoded by B573_RS35825.
- 1-hydroxy-2-methyl-2-(E)-butenyl 4-diphosphate + proton + Nicotinamide adenine dinucleotide - reduced => Dimethylallyl diphosphate + Water + Nicotinamide adenine dinucleotide in the cytosol. 1-hydroxy-2-methyl-2-(E)-butenyl 4-diphosphate reductase (dmpp) (EC 1.17.1.2), encoded by B573_RS36680 or WP_001166422.1.
- Aspulvinone E + 2 Dimethylallyl diphosphate <=> Aspulvinone H + 2 Diphosphate in the cytosol. Dimethylallyl-diphosphate:aspulvinone-E dimethylallyltransferase, encoded by B573_RS50505.
- 1-hydroxy-2-methyl-2-(E)-butenyl 4-diphosphate + proton + Nicotinamide adenine dinucleotide phosphate - reduced <=> Dimethylallyl diphosphate + Water + Nicotinamide adenine dinucleotide phosphate in the cytosol. 4-hydroxy-3-methylbut-2-enyl diphosphate reductase (NADP), reversible (EC 1.17.1.2), encoded by WP_001166422.1 or B573_RS36680.
- Dimethylallyl diphosphate + Leachianone G <=> Diphosphate + Sophoraflavanone G in the cytosol. dimethylallyl-diphosphate:leachianone-G 2-dimethylallyltransferase, encoded by B573_RS49910.
- Dimethylallyl diphosphate + Naringenin <=> Flavaprenin + Diphosphate in the cytosol. dimethylallyl-diphosphate:naringenin 8-dimethylallyltransferase, encoded by B573_RS33520 or WP_000139639.1.
- 1-hydroxy-2-methyl-2-(E)-butenyl 4-diphosphate + proton + Nicotinamide adenine dinucleotide - reduced => Water + Isopentenyl diphosphate + Nicotinamide adenine dinucleotide in the cytosol. 1-hydroxy-2-methyl-2-(E)-butenyl 4-diphosphate reductase (ipdp) (EC 1.17.1.2), encoded by B573_RS36680 or WP_001166422.1.
- 2-trans,6-trans,10-trans-geranylgeranyl diphosphate(3-) + Isopentenyl diphosphate => all-trans-Pentaprenyl diphosphate + Diphosphate in the cytosol. geranylgeranyltranstransferase (EC 2.5.1.81), encoded by B573_RS47135 or WP_001047354.1.
- Isopentenyl diphosphate + all-trans-Pentaprenyl diphosphate => all-trans-Hexaprenyl diphosphate + Diphosphate in the cytosol. trans-pentaprenyltranstransferase (EC 2.5.1.90), encoded by B573_RS47135 or WP_001047354.1.
- all-trans-Hexaprenyl diphosphate + Isopentenyl diphosphate => all-trans-Heptaprenyl diphosphate + Diphosphate in the cytosol. trans-hexaprenyltranstransferase (EC 2.5.1.30), encoded by WP_001047354.1 or B573_RS47135.
- all-trans-Heptaprenyl diphosphate + Isopentenyl diphosphate => all-trans-Octaprenyl diphosphate + Diphosphate in the cytosol. all-trans-Heptaprenyltransferase (EC 2.5.1.90), encoded by B573_RS47135 or WP_001047354.1.
- 1-hydroxy-2-methyl-2-(E)-butenyl 4-diphosphate + proton + Nicotinamide adenine dinucleotide phosphate - reduced => Water + Isopentenyl diphosphate + Nicotinamide adenine dinucleotide phosphate in the cytosol. isopentenyl-diphosphateNAD(P)+ oxidoreductase (EC 1.17.1.2), encoded by WP_001166422.1 or B573_RS36680.
- Water + O2 + Prenyl-L-cysteine => L-cysteine + Hydrogen peroxide + Prenal in the cytosol. S-prenyl-L-cysteine:oxygen oxidoreductase, encoded by WP_000051472.1.
- 4-hydroxybenzoate + all-trans-Nonaprenyl diphosphate; solanesyl diphosphate <=> Nonaprenyl-4-hydroxybenzoate + Diphosphate in the cytosol. solanesyl-diphosphate:4-hydroxybenzoate nonaprenyltransferase, encoded by B573_RS50505.